Pathway: Ribosome - Listeria monocytogenes WSLC1001 (serotype 1/2a)
KEGG pathway lmow03010
Organism: Listeria monocytogenes WSLC1001 (serotype 1/2a) (Prokaryotes > Bacteria > Bacilli > Listeria)
Derived from the reference map by orthology, which does not show that the pathway is active here.
Class: Genetic Information Processing > Translation

## Genes
- AX10_03930: 30S ribosomal protein S1 [K02945]
- AX10_02385: 30S ribosomal protein S2 [K02967]
- AX10_07275: 30S ribosomal protein S3 [K02982]
- AX10_02065: 30S ribosomal protein S4 [K02986]
- AX10_07220: 30S ribosomal protein S5 [K02988]
- AX10_08695: 30S ribosomal protein S6 [K02990]
- AX10_07420: 30S ribosomal protein S7 [K02992]
- AX10_07235: 30S ribosomal protein S8 [K02994]
- AX10_07125: 30S ribosomal protein S9 [K02996]
- AX10_07310: 30S ribosomal protein S10 [K02946]
- AX10_07180: 30S ribosomal protein S11 [K02948]
- AX10_07425: 30S ribosomal protein S12 [K02950]
- AX10_07185: 30S ribosomal protein S13 [K02952]
- rpsN (AX10_07240): 30S ribosomal protein S14 [K02954]
- AX10_03645: 30S ribosomal protein S14 [K02954]
- AX10_00725: 30S ribosomal protein S15 [K02956]
- rpsP (AX10_03215): 30S ribosomal protein S16 [K02959]
- AX10_07260: 30S ribosomal protein S17 [K02961]
- AX10_08705: 30S ribosomal protein S18 [K02963]
- AX10_07285: 30S ribosomal protein S19 [K02965]
- AX10_01480: 30S ribosomal protein S20 [K02968]
- AX10_01425: 30S ribosomal protein S21 [K02970]
- AX10_09775: 50S ribosomal protein L1 [K02863]
- rplB (AX10_07290): 50S ribosomal protein L2 [K02886]
- AX10_07305: 50S ribosomal protein L3 [K02906]
- AX10_07300: 50S ribosomal protein L4 [K02926]
- AX10_07245: 50S ribosomal protein L5 [K02931]
- AX10_07230: 50S ribosomal protein L6 [K02933]
- rplL (AX10_09785): 50S ribosomal protein L7/L12 [K02935]
- AX10_08740: 50S ribosomal protein L9 [K02939]
- AX10_09780: 50S ribosomal protein L10 [K02864]
- AX10_09770: 50S ribosomal protein L11 [K02867]
- AX10_07130: 50S ribosomal protein L13 [K02871]
- AX10_07255: 50S ribosomal protein L14 [K02874]
- AX10_07210: 50S ribosomal protein L15 [K02876]
- AX10_07270: 50S ribosomal protein L16 [K02878]
- AX10_07170: 50S ribosomal protein L17 [K02879]
- AX10_07225: 50S ribosomal protein L18 [K02881]
- rplS (AX10_03165): 50S ribosomal protein L19 [K02884]
- AX10_03140: 50S ribosomal protein L20 [K02887]
- AX10_01790: 50S ribosomal protein L21 [K02888]
- AX10_07280: 50S ribosomal protein L22 [K02890]
- AX10_07295: 50S ribosomal protein L23 [K02892]
- AX10_07250: 50S ribosomal protein L24 [K02895]
- AX10_09510: 50S ribosomal protein L25 [K02897]
- AX10_01780: 50S ribosomal protein L27 [K02899]
- AX10_03315: 50S ribosomal protein L28 [K02902]
- AX10_07265: 50S ribosomal protein L29 [K02904]
- AX10_07215: 50S ribosomal protein L30 [K02907]
- rpmE2 (AX10_06810): 50S ribosomal protein L31 [K02909]
- rpmF (AX10_04475): 50S ribosomal protein L32 [K02911]
- AX10_10950: 50S ribosomal protein L32 [K02911]
- AX10_00750: 50S ribosomal protein L33 [K02913]
- AX10_09750: 50S ribosomal protein L33 [K02913]
- AX10_08465: 50S ribosomal protein L34 [K02914]
- rpmI (AX10_03145): 50S ribosomal protein L35 [K02916]
- rpmJ (AX10_07190): 50S ribosomal protein L36 [K02919]
- AX10_02625: 16S ribosomal RNA [K01977]
- AX10_05890: 16S ribosomal RNA [K01977]
- AX10_09660: 16S ribosomal RNA [K01977]
- AX10_09600: 16S ribosomal RNA [K01977]
- AX10_07065: 16S ribosomal RNA [K01977]
- AX10_03105: 16S ribosomal RNA [K01977]
- AX10_02620: 23S ribosomal RNA [K01980]
- AX10_05875: 23S ribosomal RNA [K01980]
- AX10_03100: 23S ribosomal RNA [K01980]
- AX10_07050: 23S ribosomal RNA [K01980]
- AX10_09665: 23S ribosomal RNA [K01980]
- AX10_09605: 23S ribosomal RNA [K01980]
- AX10_02615: 5S ribosomal RNA [K01985]
- AX10_09610: 5S ribosomal RNA [K01985]
- AX10_03095: 5S ribosomal RNA [K01985]
- AX10_05870: 5S ribosomal RNA [K01985]
- AX10_07045: 5S ribosomal RNA [K01985]
- AX10_09670: 5S ribosomal RNA [K01985]
